One subsystem of agita_genomic (mishakula-group/Dechloromonas_agitata_GSM), a genome-scale metabolic model of an organism or community that the file does not name: 44 reactions and 5 genes.

1. Succinate:CoA ligase (ADP-forming), EC 6.2.1.5
   ATP-c0 + CoA-c0 + Succinate-c0 <=> Phosphate-c0 + ADP-c0 + Succinyl-CoA-c0  (cytosol)
   Genes: NZ_KI912532_1_1792599_1793756 and NZ_KI912532_1_1793771_1794661

2. Itaconate:CoA ligase (ADP-forming), EC 6.2.1.5
   H+-c0 + ATP-c0 + CoA-c0 + Itaconate-c0 <=> Phosphate-c0 + ADP-c0 + Itaconyl-CoA-c0  (cytosol)
   Genes: NZ_KI912532_1_1792599_1793756 and NZ_KI912532_1_1793771_1794661

3. Succinyl-CoA:acetyl-CoA C-acyltransferase, EC 2.3.1.16
   CoA-c0 + 3-Oxoadipyl-CoA-c0 => Acetyl-CoA-c0 + Succinyl-CoA-c0  (cytosol)
   Genes: NZ_KI912532_1_2268105_2269373

4. 3-Hydroxypropionyl-CoA hydro-lyase, EC 4.2.1.17
   3-Hydroxypropanoyl-CoA-c0 <=> H2O-c0 + Acrylyl-CoA-c0  (cytosol)
   Genes: NZ_KI912532_1_2270378_2272243

5. 3-Hydroxyisopentyl-CoA hydro-lyase, EC 4.2.1.17
   3-Hydroxyisovaleryl-CoA-c0 <=> H2O-c0 + H+-c0 + Dimethylacryloyl-CoA-c0  (cytosol)
   Genes: NZ_KI912532_1_2270378_2272243

6. (S)-3-Hydroxydodecanoyl-CoA hydro-lyase, EC 4.2.1.17
   (S)-3-Hydroxydodecanoyl-CoA-c0 <=> H2O-c0 + (2E)-Dodecenoyl-CoA-c0  (cytosol)
   Genes: NZ_KI912532_1_2270378_2272243

7. (2S,3S)-3-Hydroxy-2-methylbutanoyl-CoA hydro-liase, EC 4.2.1.17
   2-methyl-3-hydroxy-butyryl-CoA-c0 <=> H2O-c0 + Tiglyl-CoA-c0  (cytosol)
   Genes: NZ_KI912532_1_2270378_2272243

8. Enoyl-CoA-hydratase-1, EC 4.2.1.17
   H2O-c0 + H+-c0 + Tiglyl-CoA-c0 <=> 3-Hydroxy-2-methyl-butyryl-CoA  (cytosol)
   Genes: NZ_KI912532_1_2270378_2272243

9. (S)-3-Hydroxyisobutyryl-CoA hydro-lyase, EC 4.2.1.17
   H2O-c0 + Methacrylyl-CoA-c0 <=> (S)-3-Hydroxyisobutyryl-CoA-c0  (cytosol)
   Genes: NZ_KI912532_1_2270378_2272243

10. (S)-3-Hydroxyhexadecanoyl-CoA hydro-lyase, EC 4.2.1.17
   (S)-3-Hydroxyhexadecanoyl-CoA-c0 <=> H2O-c0 + (2E)-Hexadecenoyl-CoA-c0  (cytosol)
   Genes: NZ_KI912532_1_2270378_2272243

11. (S)-3-Hydroxytetradecanoyl-CoA hydro-lyase, EC 4.2.1.17
   (S)-3-Hydroxytetradecanoyl-CoA-c0 <=> H2O-c0 + (2E)-Tetradecenoyl-CoA-c0  (cytosol)
   Genes: NZ_KI912532_1_2270378_2272243

12. (S)-Hydroxydecanoyl-CoA hydro-lyase, EC 4.2.1.17
   (S)-Hydroxydecanoyl-CoA-c0 <=> H2O-c0 + (2E)-Decenoyl-CoA-c0  (cytosol)
   Genes: NZ_KI912532_1_2270378_2272243

13. (S)-Hydroxyoctanoyl-CoA hydro-lyase, EC 4.2.1.17
   (S)-Hydroxyoctanoyl-CoA-c0 <=> H2O-c0 + (2E)-Octenoyl-CoA-c0  (cytosol)
   Genes: NZ_KI912532_1_2270378_2272243

14. (S)-Hydroxyhexanoyl-CoA hydro-lyase, EC 4.2.1.17
   (S)-Hydroxyhexanoyl-CoA-c0 <=> H2O-c0 + (2E)-Hexenoyl-CoA-c0  (cytosol)
   Genes: NZ_KI912532_1_2270378_2272243

15. cis-2-Methyl-5-isopropylhexa-2,5-dienoyl-CoA hydro-lyase, EC 4.2.1.17
   H2O-c0 + cis-2-Methyl-5-isopropylhexa-2,5-dienoyl-CoA <=> 3-Hydroxy-2,6-dimethyl-5-methylene-heptanoyl-CoA  (cytosol)
   Genes: NZ_KI912532_1_2270378_2272243

16. trans-2-Methyl-5-isopropylhexa-2,5-dienoyl-CoA hydro-lyase, EC 4.2.1.17
   H2O-c0 + trans-2-Methyl-5-isopropylhexa-2,5-dienoyl-CoA <=> 3-Hydroxy-2,6-dimethyl-5-methylene-heptanoyl-CoA  (cytosol)
   Genes: NZ_KI912532_1_2270378_2272243

17. (3S)-3-hydroxyacyl-CoA hydro-lyase, EC 4.2.1.17
   H2O-c0 + 5-Carboxy-2-pentenoyl-CoA <=> H+-c0 + (3S)-3-Hydroxyadipyl-CoA-c0  (cytosol)
   Genes: NZ_KI912532_1_2270378_2272243

18. (S)-3-Hydroxyhexadecanoyl-CoA:NAD+ oxidoreductase, EC 1.1.1.35
   NAD-c0 + (S)-3-Hydroxyhexadecanoyl-CoA-c0 <=> H+-c0 + NADH-c0 + 3-Oxopalmitoyl-CoA-c0  (cytosol)
   Genes: NZ_KI912532_1_2270363_2272231

19. (S)-3-hydroxydodecanoyl-CoA:NAD+ oxidoreductase, EC 1.1.1.35
   NAD-c0 + (S)-3-Hydroxydodecanoyl-CoA-c0 <=> H+-c0 + NADH-c0 + 3-Oxododecanoyl-CoA-c0  (cytosol)
   Genes: NZ_KI912532_1_2270363_2272231

20. (S)-hydroxydecanoyl-CoA:NAD+ oxidoreductase, EC 1.1.1.35
   NAD-c0 + (S)-Hydroxydecanoyl-CoA-c0 <=> H+-c0 + NADH-c0 + 3-Oxodecanoyl-CoA-c0  (cytosol)
   Genes: NZ_KI912532_1_2270363_2272231

21. (S)-hydroxyoctanoyl-CoA:NAD+ oxidoreductase, EC 1.1.1.35
   NAD-c0 + (S)-Hydroxyoctanoyl-CoA-c0 <=> H+-c0 + NADH-c0 + 3-Oxooctanoyl-CoA-c0  (cytosol)
   Genes: NZ_KI912532_1_2270363_2272231

22. (S)-hydroxyhexanoyl-CoA:NAD+ oxidoreductase, EC 1.1.1.35
   NAD-c0 + (S)-Hydroxyhexanoyl-CoA-c0 <=> H+-c0 + NADH-c0 + 3-Oxohexanoyl-CoA-c0  (cytosol)
   Genes: NZ_KI912532_1_2270363_2272231

23. 3alpha,7alpha,24-trihydroxy-5beta-cholestanoyl-CoA:NAD+ oxidoreductase, EC 1.1.1.35
   NAD-c0 + 3alpha,7alpha,24-Trihydroxy-5beta-cholestanoyl-CoA <=> H+-c0 + NADH-c0 + 3alpha,7alpha-Dihydroxy-5beta-24-oxocholestanoyl-CoA  (cytosol)
   Genes: NZ_KI912532_1_2270363_2272231

24. 3alpha,7alpha,12alpha,24-tetrahydroxy-5beta-cholestanoyl-CoA:NAD+ oxidoreductase, EC 1.1.1.35
   NAD-c0 + 3alpha,7alpha,12alpha,24-Tetrahydroxy-5beta-cholestanoyl-CoA-c0 <=> H+-c0 + NADH-c0 + 3alpha,7alpha,12alpha-Trihydroxy-5beta-24-oxocholestanoyl-CoA  (cytosol)
   Genes: NZ_KI912532_1_2270363_2272231

25. 3alpha,7alpha,12alpha,24-tetrahydroxy-5beta-cholestanoyl-CoA:NAD+ oxidoreductase, EC 1.1.1.35
   NAD-c0 + (24R,25R)-3alpha,7alpha,12alpha,24-Tetrahydroxy-5beta-cholestan-26- oyl-CoA <=> H+-c0 + NADH-c0 + 3alpha,7alpha,12alpha-Trihydroxy-5beta-24-oxocholestanoyl-CoA  (cytosol)
   Genes: NZ_KI912532_1_2270363_2272231

26. (3S)-3-Hydroxyacyl-CoA:NAD+ oxidoreductase, EC 1.1.1.35
   NAD-c0 + (Hydroxymethylphenyl)succinyl-CoA-c0 <=> H+-c0 + NADH-c0 + Benzoylsuccinyl-CoA  (cytosol)
   Genes: NZ_KI912532_1_2270363_2272231

27. (S)-3-hydroxyacyl-CoA:NAD+ oxidoreductase, EC 1.1.1.35
   H+-c0 + NADH-c0 + 3-Oxoadipyl-CoA-c0 => NAD-c0 + (3S)-3-Hydroxyadipyl-CoA-c0  (cytosol)
   Genes: NZ_KI912532_1_2270363_2272231

28. (S)-3-Hydroxybutanoyl-CoA:NAD+ oxidoreductase, EC 1.1.1.35
   NAD-c0 + (S)-3-Hydroxybutyryl-CoA-c0 => H+-c0 + NADH-c0 + Acetoacetyl-CoA-c0  (cytosol)
   Genes: NZ_KI912532_1_2270363_2272231 Closed in the default model.

29. (3S)-3-Hydroxyacyl-CoA:NAD+ oxidoreductase, EC 1.1.1.35
   NAD-c0 + (S)-3-Hydroxyacyl-CoA-c0 <=> H+-c0 + NADH-c0 + 3-Oxoacyl-CoA-c0  (cytosol)
   Genes: NZ_KI912532_1_2270363_2272231

30. (S)-3-Hydroxytetradecanoyl-CoA:NAD+ oxidoreductase, EC 1.1.1.35
   H+-c0 + NADH-c0 + 3-Oxotetradecanoyl-CoA-c0 => NAD-c0 + (S)-3-Hydroxytetradecanoyl-CoA-c0  (cytosol)
   Genes: NZ_KI912532_1_2270363_2272231

31. rxn07680, EC 1.1.1.35
   NAD-c0 + 3-Hydroxy-OPC8-CoA <=> H+-c0 + NADH-c0 + 3-Oxo-OPC8-CoA  (cytosol)
   Genes: NZ_KI912532_1_2270363_2272231

32. rxn07684, EC 1.1.1.35
   NAD-c0 + 3-Hydroxy-OPC6-CoA <=> H+-c0 + NADH-c0 + 3-Oxo-OPC6-CoA  (cytosol)
   Genes: NZ_KI912532_1_2270363_2272231

33. rxn07688, EC 1.1.1.35
   NAD-c0 + 3-Hydroxy-OPC4-CoA <=> H+-c0 + NADH-c0 + 3-Oxo-OPC4-CoA  (cytosol)
   Genes: NZ_KI912532_1_2270363_2272231

34. 3-hydroxy-5-methylhex-4-enoyl-CoA:NAD+ oxidoreductase, EC 1.1.1.35
   NAD-c0 + 3-Hydroxy-5-methylhex-4-enoyl-CoA <=> H+-c0 + NADH-c0 + 5-Methyl-3-oxo-4-hexenoyl-CoA  (cytosol)
   Genes: NZ_KI912532_1_2270363_2272231

35. Enoyl-CoA hydratase, EC 4.2.1.17
   H2O-c0 + H+-c0 + Methacrylyl-CoA-c0 <=> 3-Hydroxyisobutyryl-CoA  (cytosol)
   Genes: NZ_KI912532_1_2270378_2272243

36. 3-Hydroxy-2-methylpropanoate:NAD+ oxidoreductase, EC 1.1.1.35
   NAD-c0 + (2R)-3-hydroxy-2-methylpropanoate <=> H+-c0 + NADH-c0 + (S)-Methylmalonate semialdehyde-c0  (cytosol)
   Genes: NZ_KI912532_1_2270363_2272231

37. 3-hydroxyacyl-CoA dehydrogenase (3-oxooctadecanoyl-CoA), EC 1.1.1.35
   NAD-c0 + (S)-3-Hydroxyoctadecanoyl-CoA-c0 => H+-c0 + NADH-c0 + 3-Oxostearoyl-CoA-c0  (cytosol)
   Genes: NZ_KI912532_1_2270363_2272231

38. (3S)-3-Hydroxyacyl-CoA hydro-lyase, EC 4.2.1.17
   (S)-3-Hydroxyacyl-CoA-c0 <=> H2O-c0 + trans-2-Enoyl-CoA  (cytosol)
   Genes: NZ_KI912532_1_2270378_2272243

39. (3R)-3-Hydroxyacyl-CoA hydro-lyase, EC 4.2.1.17
   (R)-3-Hydroxyacyl-CoA <=> H2O-c0 + cis-2,3-Dehydroacyl-CoA  (cytosol)
   Genes: NZ_KI912532_1_2270378_2272243

40. rxn07679, EC 4.2.1.17
   3-Hydroxy-OPC8-CoA <=> H2O-c0 + trans-2-Enoyl-OPC8-CoA  (cytosol)
   Genes: NZ_KI912532_1_2270378_2272243

41. rxn07683, EC 4.2.1.17
   3-Hydroxy-OPC6-CoA <=> H2O-c0 + trans-2-Enoyl-OPC6-CoA  (cytosol)
   Genes: NZ_KI912532_1_2270378_2272243

42. rxn07687, EC 4.2.1.17
   3-Hydroxy-OPC4-CoA <=> H2O-c0 + trans-2-Enoyl-OPC4-CoA  (cytosol)
   Genes: NZ_KI912532_1_2270378_2272243

43. 3-hydroxy-5-methylhex-4-enoyl-CoA hydro-lyase, EC 4.2.1.17
   H2O-c0 + (2E)-5-Methylhexa-2,4-dienoyl-CoA <=> 3-Hydroxy-5-methylhex-4-enoyl-CoA  (cytosol)
   Genes: NZ_KI912532_1_2270378_2272243

44. 3-hydroxyacyl-CoA dehydratase (3-hydroxyoctadecanoyl-CoA), EC 4.2.1.17
   (S)-3-Hydroxyoctadecanoyl-CoA-c0 <=> H2O-c0 + (2E)-Octadecenoyl-CoA-c0  (cytosol)
   Genes: NZ_KI912532_1_2270378_2272243

Genes: NZ_KI912532_1_1792599_1793756, NZ_KI912532_1_1793771_1794661, NZ_KI912532_1_2268105_2269373, NZ_KI912532_1_2270363_2272231, NZ_KI912532_1_2270378_2272243

Subsystem: adipate biosynthesis